EMBL GEMs Yokenella regensburgei ATCC 49455: Glycine and Serine Metabolism
Organism: Yokenella regensburgei ATCC 49455
13 reactions and 18 genes.
The model file names no subsystems; reactions are grouped by the subsystem or pathway that their identifiers have in BiGG, VMH, KEGG or MetaCyc, so a group may be only a fragment of its pathway.

1. D-serine dehydrogenase
   NADP+ + D-Serine <=> 2-Aminomalonate semialdehyde + H+ + NADPH  (cytosol)
   Genes: ydfG

2. L-serine dehydrogenase, EC 1.1.1.276
   NADP+ + L-Serine <=> 2-Aminomalonate semialdehyde + H+ + NADPH  (cytosol)
   Genes: ydfG or WP_038255717.1

3. Glycerate kinase, EC 2.7.1.31
   ATP + (R)-Glycerate => D-Glycerate 2-phosphate + ADP + H+  (cytosol)
   Genes: WP_006821129.1

4. Phosphoglycerate dehydrogenase, EC 1.1.1.95
   3-Phospho-D-glycerate + NAD+ => 3-Phosphohydroxypyruvate + H+ + NADH  (cytosol)
   Genes: serA

5. Phosphoserine transaminase, EC 2.6.1.52
   3-Phosphohydroxypyruvate + L-Glutamate => 2-Oxoglutarate + O-Phospho-L-serine  (cytosol)
   Genes: serC

6. Phosphoserine phosphatase (L-serine), EC 3.1.3.3
   H2O + O-Phospho-L-serine => Phosphate + L-Serine  (cytosol)
   Genes: yrfG or serB

7. Glycine hydroxymethyltransferase, reversible, EC 2.1.2.1
   L-Serine + 5,6,7,8-Tetrahydrofolate <=> Glycine + H2O + 5,10-Methylenetetrahydrofolate  (cytosol)
   Genes: WP_038254970.1

8. Glycine C-acetyltransferase, EC 2.3.1.37
   Acetyl-CoA + Glycine <=> L-2-Amino-3-oxobutanoate + CoA  (cytosol)
   Genes: WP_038253647.1

9. L-serine deaminase, EC 4.3.1.19
   L-Serine => Ammonium + Pyruvate  (cytosol)
   Genes: C7387_RS12685 or WP_038253023.1 or WP_038256100.1 or WP_038257936.1 or WP_038258145.1 or (C7387_RS12685 and WP_038257936.1)

10. Phospho-L-serine phosphatase (periplasmic), EC 3.1.3.3
   H2O + O-Phospho-L-serine => Phosphate + L-Serine  (periplasm)
   Genes: aphA

11. Sarcosine oxidase, EC 1.5.3.1
   H2O + O2 + Sarcosine => Formaldehyde + Glycine + Hydrogen peroxide  (cytosol)
   Genes: solA

12. D-serine deaminase, EC 4.3.1.18
   D-Serine => Ammonium + Pyruvate  (cytosol)
   Genes: dsdA

13. L-threonine dehydrogenase, EC 1.1.1.103
   NAD+ + L-Threonine => L-2-Amino-3-oxobutanoate + H+ + NADH  (cytosol)
   Genes: tdh